Path2Models BMID000000142453: Synthesis and degradation of ketone bodies
Organism: Alteromonas macleodii (strain Black Sea 11)
4 reactions and 6 genes.
The model assigns no subsystems; reactions are grouped by the KEGG pathway of their KEGG reaction, so a group may be only a fragment of its pathway. Arrows are two-way because the pipeline did not curate directions.

1. (R)-3-Hydroxybutanoate:NAD+ oxidoreductase (MNXR943_i), EC 1.1.1.30
   (R)-3-hydroxybutanoate + NAD(+) ⇌ H(+) + NADH(2-) + acetoacetate  (intracellular)
   Genes: AMBLS11_06625
   KEGG R01361

2. (S)-3-hydroxy-3-methylglutaryl-CoA acetoacetate-lyase (acetyl-CoA-forming) (MNXR2984_i), EC 4.1.3.4
   acetoacetate + acetyl-CoA(4-) ⇌ (3S)-3-hydroxy-3-methylglutaryl-CoA(5-)  (intracellular)
   Genes: AMBLS11_07630
   KEGG R01360

3. succinyl-CoA:acetoacetate CoA-transferase (MNXR3946_i), EC 2.8.3.5
   acetoacetate + succinyl-CoA(5-) ⇌ acetoacetyl-CoA(4-) + succinate(2-)  (intracellular)
   Genes: AMBLS11_09210 or AMBLS11_09215
   KEGG R00410

4. Acetyl-CoA:acetyl-CoA C-acetyltransferase (MNXR341_i), EC 2.3.1.16, 2.3.1.9
   CoA + acetoacetyl-CoA(4-) ⇌ 2 acetyl-CoA(4-)  (intracellular)
   Genes: AMBLS11_07660 or AMBLS11_07985
   KEGG R00238